Model Exported from COBRA Toolbox (emilpaulitz/PCM): MetaCyc:glycolysis II (from fructose 6-phosphate)
Organism: an organism or community that the file does not name
28 reactions and 17 genes.

1. Pyr kinase, EC 2.7.1.40
   Adenosine 5-diphosphate + Phosphoenolpyruvate + H+, proton + 0.00453322 prot_G00100 + 0.00474052 prot_G00932 => Adenosine 5-triphosphate + Pyruvate  (chloroplast)
   Genes: ATKyr_1_1G38990 and ATKyr_1_3G32170

2. ATP:pyruvate,water phosphotransferase, EC 2.7.9.2
   H2O, water + Adenosine 5-triphosphate + Pyruvate + 0.446876 prot_standard => Adenosine 5-monophosphate + Orthophosphate + Phosphoenolpyruvate + 2 H+, proton  (chloroplast)
   Note: Evidence and GPR from Uniprot or BRENDA

3. Pyr kinase, EC 2.7.1.40
   Adenosine 5-diphosphate + Phosphoenolpyruvate + H+, proton + 0.00474052 prot_G00932 + 0.00459929 prot_G01538 => Adenosine 5-triphosphate + Pyruvate  (chloroplast)
   Genes: ATKyr_1_3G32170 and ATKyr_1_5G51820

4. ATP:D-fructose-6-phosphate 1-phosphotransferase, EC 2.7.1.11
   Adenosine 5-triphosphate + H+, proton + D-Fructose 6-phosphate + 0.226403 prot_G00563 => Adenosine 5-diphosphate + Fructose 1,6-bisphosphate  (chloroplast)
   Genes: ATKyr_1_2G23600

5. ATP:3-phospho-D-glycerate 1-phosphotransferase (reversible), EC 2.7.2.3
   Adenosine 5-diphosphate + 3-Phospho-D-glyceroyl phosphate + 0.00435667 prot_G00175 => Adenosine 5-triphosphate + 3-Phosphoglycerate  (chloroplast)
   Genes: ATKyr_1_1G51510

6. ATP:D-fructose-6-phosphate 1-phosphotransferase, EC 2.7.1.11
   Adenosine 5-triphosphate + H+, proton + D-Fructose 6-phosphate + 0.226306 prot_G01351 => Adenosine 5-diphosphate + Fructose 1,6-bisphosphate  (chloroplast)
   Genes: ATKyr_1_5G60280

7. ATP:3-phospho-D-glycerate 1-phosphotransferase (reversible), EC 2.7.2.3
   Adenosine 5-diphosphate + 3-Phospho-D-glyceroyl phosphate + 0.00436922 prot_G00912 => Adenosine 5-triphosphate + 3-Phosphoglycerate  (chloroplast)
   Genes: ATKyr_1_3G21670

8. ATP:3-phospho-D-glycerate 1-phosphotransferase, EC 2.7.2.3
   Adenosine 5-triphosphate + 3-Phosphoglycerate + 0.135432 prot_G00175 => Adenosine 5-diphosphate + 3-Phospho-D-glyceroyl phosphate  (chloroplast)
   Genes: ATKyr_1_1G51510

9. D-glyceraldehyde-3-phosphate:NAD+ oxidoreductase (phosphorylating) (reversible), EC 1.2.1.12, 1.2.1.59
   Nicotinamide adenine dinucleotide - reduced + H+, proton + 3-Phospho-D-glyceroyl phosphate + 0.140667 prot_G00218 => Orthophosphate + Glyceraldehyde 3-phosphate + Nicotinamide adenine dinucleotide  (chloroplast)
   Genes: ATKyr_1_1G25100

10. D-glyceraldehyde-3-phosphate aldose-ketose-isomerase, EC 5.3.1.1
   Glyceraldehyde 3-phosphate + 0.00227585 prot_G00544 => glycerone phosphate  (chloroplast)
   Genes: ATKyr_1_2G22440

11. D-glyceraldehyde-3-phosphate aldose-ketose-isomerase (reversible), EC 5.3.1.1
   glycerone phosphate + 0.00710571 prot_G00544 => Glyceraldehyde 3-phosphate  (chloroplast)
   Genes: ATKyr_1_2G22440

12. D-glyceraldehyde-3-phosphate:NAD+ oxidoreductase (phosphorylating), EC 1.2.1.12, 1.2.1.59
   Orthophosphate + Glyceraldehyde 3-phosphate + Nicotinamide adenine dinucleotide + 0.0862292 prot_G00218 => Nicotinamide adenine dinucleotide - reduced + H+, proton + 3-Phospho-D-glyceroyl phosphate  (chloroplast)
   Genes: ATKyr_1_1G25100

13. D-glyceraldehyde-3-phosphate:NAD+ oxidoreductase (phosphorylating) (reversible), EC 1.2.1.12, 1.2.1.59
   Nicotinamide adenine dinucleotide - reduced + H+, proton + 3-Phospho-D-glyceroyl phosphate + 0.140475 prot_G00249 => Orthophosphate + Glyceraldehyde 3-phosphate + Nicotinamide adenine dinucleotide  (chloroplast)
   Genes: ATKyr_1_1G71690

14. D-glyceraldehyde-3-phosphate:NAD+ oxidoreductase (phosphorylating), EC 1.2.1.12, 1.2.1.59
   Orthophosphate + Glyceraldehyde 3-phosphate + Nicotinamide adenine dinucleotide + 0.0861111 prot_G00249 => Nicotinamide adenine dinucleotide - reduced + H+, proton + 3-Phospho-D-glyceroyl phosphate  (chloroplast)
   Genes: ATKyr_1_1G71690

15. D-fructose-1,6-bisphosphate D-glyceraldehyde-3-phosphate-lyase (glycerone-phosphate-forming) (reversible), EC 4.1.2.13
   4 H+, proton + glycerone phosphate + Glyceraldehyde 3-phosphate + 1.22313 prot_G00467 => Fructose 1,6-bisphosphate  (chloroplast)
   Genes: ATKyr_1_2G11490

16. D-Fructose-1,6-bisphosphate 1-phosphohydrolase, EC 3.1.3.11
   H2O, water + Fructose 1,6-bisphosphate + 4.18011 prot_G00885 => Orthophosphate + 2 H+, proton + D-Fructose 6-phosphate  (chloroplast)
   Genes: ATKyr_1_3G49260

17. D-fructose-1,6-bisphosphate D-glyceraldehyde-3-phosphate-lyase (glycerone-phosphate-forming) (reversible), EC 4.1.2.13
   4 H+, proton + glycerone phosphate + Glyceraldehyde 3-phosphate + 1.24014 prot_G00640 => Fructose 1,6-bisphosphate  (chloroplast)
   Genes: ATKyr_1_2G22600

18. D-fructose-1,6-bisphosphate D-glyceraldehyde-3-phosphate-lyase (glycerone-phosphate-forming), EC 4.1.2.13
   Fructose 1,6-bisphosphate + 0.151705 prot_G00467 => 4 H+, proton + glycerone phosphate + Glyceraldehyde 3-phosphate  (chloroplast)
   Genes: ATKyr_1_2G11490

19. D-fructose-1,6-bisphosphate D-glyceraldehyde-3-phosphate-lyase (glycerone-phosphate-forming) (reversible), EC 4.1.2.13
   4 H+, proton + glycerone phosphate + Glyceraldehyde 3-phosphate + 1.24274 prot_G01161 => Fructose 1,6-bisphosphate  (chloroplast)
   Genes: ATKyr_1_4G46230

20. D-fructose-1,6-bisphosphate D-glyceraldehyde-3-phosphate-lyase (glycerone-phosphate-forming), EC 4.1.2.13
   Fructose 1,6-bisphosphate + 0.153816 prot_G00640 => 4 H+, proton + glycerone phosphate + Glyceraldehyde 3-phosphate  (chloroplast)
   Genes: ATKyr_1_2G22600

21. D-fructose-1,6-bisphosphate D-glyceraldehyde-3-phosphate-lyase (glycerone-phosphate-forming), EC 4.1.2.13
   Fructose 1,6-bisphosphate + 0.154139 prot_G01161 => 4 H+, proton + glycerone phosphate + Glyceraldehyde 3-phosphate  (chloroplast)
   Genes: ATKyr_1_4G46230

22. ATP:3-phospho-D-glycerate 1-phosphotransferase, EC 2.7.2.3
   Adenosine 5-triphosphate + 3-Phosphoglycerate + 0.135823 prot_G00912 => Adenosine 5-diphosphate + 3-Phospho-D-glyceroyl phosphate  (chloroplast)
   Genes: ATKyr_1_3G21670

23. D-phosphoglycerate 2,3-phosphomutase (reversible), EC 5.4.2.11, 5.4.2.12
   3-Phosphoglycerate + 0.0163941 prot_G00154 => 2-Phosphoglycerate  (chloroplast)
   Genes: ATKyr_1_1G30620

24. 2-phospho-D-glycerate hydro-lyase (phosphoenolpyruvate-forming), EC 4.2.1.11
   2-Phosphoglycerate + 0.0517645 prot_G00123 => H2O, water + Phosphoenolpyruvate  (chloroplast)
   Genes: ATKyr_1_1G66370

25. 2-phospho-D-glycerate hydro-lyase (phosphoenolpyruvate-forming) (reversible), EC 4.2.1.11
   H2O, water + Phosphoenolpyruvate + 0.349452 prot_G00123 => 2-Phosphoglycerate  (chloroplast)
   Genes: ATKyr_1_1G66370

26. D-phosphoglycerate 2,3-phosphomutase, EC 5.4.2.11, 5.4.2.12
   2-Phosphoglycerate + 0.00271528 prot_G00154 => 3-Phosphoglycerate  (chloroplast)
   Genes: ATKyr_1_1G30620

27. D-phosphoglycerate 2,3-phosphomutase (reversible), EC 5.4.2.11, 5.4.2.12
   3-Phosphoglycerate + 0.016358 prot_G00329 => 2-Phosphoglycerate  (chloroplast)
   Genes: ATKyr_1_1G70250

28. D-phosphoglycerate 2,3-phosphomutase, EC 5.4.2.11, 5.4.2.12
   2-Phosphoglycerate + 0.00270929 prot_G00329 => 3-Phosphoglycerate  (chloroplast)
   Genes: ATKyr_1_1G70250

Genes: ATKyr_1_1G38990, ATKyr_1_3G32170, ATKyr_1_5G51820, ATKyr_1_1G66370, ATKyr_1_2G23600, ATKyr_1_5G60280, ATKyr_1_3G49260, ATKyr_1_2G22440, ATKyr_1_1G25100, ATKyr_1_1G71690, ATKyr_1_2G11490, ATKyr_1_2G22600, ATKyr_1_4G46230, ATKyr_1_1G51510, ATKyr_1_3G21670, ATKyr_1_1G30620, ATKyr_1_1G70250